Nostoc-punctiforme (paromita98/RECONSTRUCTION-OF-GENOME-SCALE-METABOLIC-MODEL): pyruvate fermentation to acetate VIII
Organism: Nostoc punctiforme
6 reactions and 5 genes.

- H+ + Pyruvate + TPP => CO2 + 2-Hydroxyethyl-ThPP in the cytosol. pyruvate:thiamin diphosphate acetaldehydetransferase (decarboxylating) (EC 2.2.1.6, 4.1.3.18), encoded by NC_010628_1_2128811_2127060 or NC_010628_1_5748961_5747357 or NC_010628_1_2590894_2592600.
- TPP + Acetaldehyde <=> 2-Hydroxyethyl-ThPP in the cytosol. rxn00544 (EC 4.1.1.1), encoded by NC_010628_1_2590894_2592600.
- H+ + Pyruvate => CO2 + Acetaldehyde in the cytosol. pyruvate carboxy-lyase (acetaldehyde-forming) (EC 4.1.1.1), encoded by NC_010628_1_2590894_2592600.
- H2O + NADP + Acetaldehyde => 2 H+ + NADPH + Acetate in the cytosol. Acetaldehyde:NADP+ oxidoreductase (EC 1.2.1.5), encoded by NC_010628_1_1438406_1439881.
- H2O + NADP + 6-Oxohexanoate <=> 2 H+ + NADPH + Adipate in the cytosol. 6-Oxohexanoate:NADP oxidoreductase (EC 1.2.1.63), encoded by NC_010628_1_1438451_1439875.
- H+ + 4MOP => CO2 + 3-Methylbutanal in the cytosol. 4-Methyl-2-oxopentanoate decarboxylase (EC 4.1.1.1), encoded by NC_010628_1_2590894_2592600.